Glycogen and sucrose metabolism in Synechococcus elongatus PCC 7942 = FACHB-805
Subsystem of syneco_acetate_bofdat (SBGlab/GEM-Synechococcus-elongatus-PCC-7942-iMS837), a genome-scale metabolic model of Synechococcus elongatus PCC 7942 = FACHB-805. It holds 3 reactions and 2 genes.
The model file names no subsystems; reactions are grouped by the subsystem or pathway that their identifiers have in BiGG, VMH, KEGG or MetaCyc, so a group may be only a fragment of its pathway.

reaction | equation | compartment | EC | gene rule | PMID
SPS: Sucrose phosphate synthase | D-Fructose 6-phosphate + UDP-glucose → H+ + Sucrose 6-phosphate + UDP | cytosol | 2.4.1.14 | Synpcc7942_0808 | -
SPP: Sucrose-phosphate phosphatase | H2O + Sucrose 6-phosphate → Orthophosphate + Sucrose | cytosol | 3.1.3.24 | Synpcc7942_0808 | -
GLCS3: glycogen synthase ADPGlc 4 units | 4 ADP-glucose ⇌ 4 ADP + glycogen 4 units linear glucan + 4 H+ | cytosol | - | Synpcc7942_2518 | -

Genes: Synpcc7942_0808, Synpcc7942_2518